AGORA2 Escherichia coli TW06591: Pyrimidine catabolism
Organism: Escherichia coli TW06591
12 reactions and 7 genes.

reaction | equation | compartment | EC | gene rule | PMID
Cytosine Deaminase | cytosine + H2O + H+ → Ammonium + uracil | cytosol | 3.5.4.1 | ECTW06591_RS24505 | -
Pyrimidine-Nucleoside Phosphorylase (Uracil) | phosphate + Uridine ⇌ alpha-D-Ribose 1-phosphate + uracil | cytosol | 2.4.2.2, 2.4.2.3 | ECTW06591_RS03885 | -
DUTP Diphosphatase | dUTP + H2O → dUMP + H+ + Diphosphate | cytosol | 3.6.1.-, 3.6.1.23, 3.6.1.9 | ECTW06591_RS05225 | -
5-Nucleotidase (dUMP) | dUMP + H2O → Deoxyuridine + phosphate | cytosol | 3.1.3.5, 3.1.3.89 | ECTW06591_RS23780 or ECTW06591_RS09735 | -
5-Methylcytosine aminohydrolase | 5-Methylcytosine + H2O + H+ → Ammonium + Thymine | cytosol | 3.5.4.1 | ECTW06591_RS24505 | -
Thymidine Phosphorylase | phosphate + Thymidine ⇌ 2-Deoxy-D-ribose 1-phosphate + Thymine | cytosol | 2.4.2.2, 2.4.2.4 | ECTW06591_RS01435 | -
5-Nucleotidase (UMP) | H2O + UMP → phosphate + Uridine | cytosol | 3.1.3.5 | ECTW06591_RS23780 | -
5-Nucleotidase (dCMP) | dCMP + H2O → Deoxycytidine + phosphate | cytosol | 3.1.3.5, 3.1.3.89 | ECTW06591_RS23780 | -
Deoxycytidine Deaminase | Deoxycytidine + H2O + H+ → Deoxyuridine + Ammonium | cytosol | 3.5.4.5 | ECTW06591_RS12755 | -
5-Nucleotidase (CMP) | CMP + H2O → Cytidine + phosphate | cytosol | 3.1.3.5, 3.1.3.91 | ECTW06591_RS23780 | -
Cytidine Deaminase | Cytidine + H2O + H+ → Ammonium + Uridine | cytosol | 3.5.4.5 | ECTW06591_RS12755 | -
5-Nucleotidase (dTMP) | dTMP + H2O → phosphate + Thymidine | cytosol | 3.1.3.35, 3.1.3.5, 3.1.3.89 | ECTW06591_RS23780 | -